Helicobacter pylori 26695_GCF_000307795.1.seed (wupeng1998/PEAR): Folate biosynthesis
Organism: Helicobacter pylori 26695
15 reactions and 12 genes.
The model file names no subsystems; reactions are grouped by the subsystem or pathway that their identifiers have in BiGG, VMH, KEGG or MetaCyc, so a group may be only a fragment of its pathway.

- Dihydroneopterin <=> Glycolaldehyde + 6-hydroxymethyl dihydropterin in the cytosol. 2-amino-4-hydroxy-6-(D-erythro-1,2,3-trihydroxypropyl)-7,8-dihydropteridine glycolaldehyde-lyase (EC 4.1.2.25), encoded by WP_000688953.1 or WP_000850887.1.
- ATP + 6-hydroxymethyl dihydropterin => AMP + H+ + 2-Amino-4-hydroxy-6-hydroxymethyl-7-8-dihydropteridinediphosphate in the cytosol. ATP:2-amino-4-hydroxy-6-hydroxymethyl-7,8-dihydropteridine 6'-pyrophosphotransferase (EC 2.7.6.3), encoded by WP_025444693.1.
- ABEE + 2-Amino-4-hydroxy-6-hydroxymethyl-7-8-dihydropteridinediphosphate => PPi + H+ + Dihydropteroate in the cytosol. 2-amino-4-hydroxy-6-hydroxymethyl-7,8-dihydropteridine-diphosphate:4-aminobenzoate 2-amino-4-hydroxydihydropteridine-6-methenyltransferase (EC 2.5.1.15), encoded by WP_000636048.1 or WP_025444693.1.
- ABEE + 6-hydroxymethyl dihydropterin <=> H2O + Dihydropteroate in the cytosol. 2-amino-4-hydroxy-6-hydroxymethyl-7,8-dihydropteridine:4-aminobenzoate 2-amino-4-hydroxydihydropteridine-6-methenyltransferase (EC 2.5.1.15), encoded by WP_000636048.1 or WP_025444693.1.
- ATP + L-Glutamate + Dihydropteroate => ADP + Phosphate + H+ + Dihydrofolate in the cytosol. 7,8-dihydropteroate:L-glutamate ligase (ADP-forming) (EC 6.3.2.12, 6.3.2.17), encoded by WP_000798455.1 and WP_000798455.1.
- NADH + H+ + Dihydrobiopterin <=> NAD + Tetrahydrobiopterin in the cytosol. 5,6,7,8-tetrahydrobiopterin:NAD+ oxidoreductase (EC 1.5.1.34, 1.6.99.7), encoded by WP_000373527.1 or WP_000670110.1.
- NADPH + H+ + Dihydrobiopterin <=> NADP + Tetrahydrobiopterin in the cytosol. 5,6,7,8-tetrahydrobiopterin:NADP+ oxidoreductase (EC 1.5.1.34), encoded by WP_000373527.1 or WP_000670110.1.
- L-Glutamine + Chorismate <=> L-Glutamate + ADC in the cytosol. chorismate:L-glutamine aminotransferase (EC 2.6.1.85), encoded by WP_001863046.1 or WP_000688223.1.
- ATP + L-Glutamate + Tetrahydrofolate => ADP + Phosphate + H+ + THF-L-glutamate in the cytosol. Tetrahydrofolate:L-glutamate gamma-ligase (ADP-forming) (EC 6.3.2.17), encoded by WP_000798455.1.
- ADC => Pyruvate + H+ + ABEE in the cytosol. 4-amino-4-deoxychorismate pyruvate-lyase (EC 4.1.3.38), encoded by WP_001863046.1.
- H2O + GTP => Formamidopyrimidine nucleoside triphosphate in the cytosol. GTP 8,9-hydrolase (EC 3.5.4.16), encoded by WP_000427004.1.
- H2O + Formamidopyrimidine nucleoside triphosphate <=> Formate + H+ + 2,5-Diaminopyrimidine nucleoside triphosphate in the cytosol. formamidopyrimidine nucleoside triphosphate amidohydrolase (EC 3.5.4.16), encoded by WP_000427004.1.
- 2,5-Diaminopyrimidine nucleoside triphosphate <=> 2,5-Diamino-6-(5'-triphosphoryl-3',4'-trihydroxy-2'-oxopentyl)- amino-4-oxopyrimidine in the cytosol. 2,5-Diaminopyrimidine nucleoside triphosphate mutase (EC 3.5.4.16), encoded by WP_000427004.1.
- 2,5-Diamino-6-(5'-triphosphoryl-3',4'-trihydroxy-2'-oxopentyl)- amino-4-oxopyrimidine => H2O + 7,8-Dihydroneopterin 3'-triphosphate in the cytosol. 2-Amino-4-hydroxy-6-(erythro-1,2,3-trihydroxypropyl) dihydropteridine triphosphate hydrolase (EC 3.5.4.16), encoded by WP_000427004.1 or WP_001229797.1.
- 2 NADP + Base Q <=> 2 NADPH + 3 H+ + 7-Cyano-7-deazaguanine in the cytosol. 7-aminomethyl-7-carbaguanine:NADP+ oxidoreductase (EC 1.7.1.13), encoded by WP_000187118.1.

Genes: WP_000636048.1, WP_025444693.1, WP_000688953.1, WP_000850887.1, WP_000427004.1, WP_001229797.1, WP_000373527.1, WP_000670110.1, WP_001863046.1, WP_000688223.1, WP_000798455.1, WP_000187118.1